AGORA2 Streptococcus pneumoniae 2072047: Pyruvate metabolism
Organism: Streptococcus pneumoniae 2072047
13 reactions and 14 genes.

- Acetaldehyde + CoA + NAD+ ⇌ Acetyl-CoA + H+ + NADH in the cytosol. acetaldehyde dehydrogenase (acetylating) (EC 1.2.1.10), no gene assigned.
- Acetyl-CoA + Carboxybiotin-carboxyl-carrier protein → Holocarboxylase (biotin covalent bound to Lys residue of apoC) + Malonyl-CoA in the cytosol. Acetyl-CoA:carbon-dioxide ligase (ADP-forming) (EC 6.4.1.2), encoded by AMCSP08_RS06530 and AMCSP08_RS06525.
- Acetyl-CoA + phosphate ⇌ Acetyl phosphate + CoA in the cytosol. phosphotransacetylase (EC 2.3.1.8), encoded by AMCSP08_RS09375.
- Acetate + ATP ⇌ Acetyl phosphate + ADP in the cytosol. acetate kinase (EC 2.7.2.1), no gene assigned.
- D-Glyceraldehyde + H+ + NADH ⇌ Glycerol + NAD+ in the cytosol. alcohol dehydrogenase (glycerol) (EC 1.1.1.1), encoded by AMCSP08_RS12805 or AMCSP08_RS05895.
- H2O + (S)-lactaldehyde + NAD+ → 2 H+ + L-lactate + NADH in the cytosol. Lactaldehyde Dehydrogenase (EC 1.2.1.22), encoded by AMCSP08_RS14470.
- 2 Ferricytochrome c + L-lactate → 2 Ferrocytochrome C + 2 H+ + Pyruvate in the cytosol. L-Lactate dehydrogenase, irreversible, encoded by AMCSP08_RS09970.
- CoA + Pyruvate → Acetyl-CoA + Formate in the cytosol. pyruvate formate lyase (EC 2.3.1.54), encoded by (AMCSP08_RS06665 or AMCSP08_RS05735) or (AMCSP08_RS05705 or AMCSP08_RS13790).
- H+ + O2 + phosphate + Pyruvate → Acetyl phosphate + CO2 + Hydrogen peroxide in the cytosol. pyruvate oxidase (EC 1.2.3.3), encoded by AMCSP08_RS07740.
- L-lactate + Ubiquinone-8 → Pyruvate + Ubiquinol-8 in the cytosol. L-Lactate dehydrogenase (ubiquinone) (EC 1.1.2.3), encoded by AMCSP08_RS09970.
- L-lactate + Menaquinone 8 → Menaquinol 8 + Pyruvate in the cytosol. L-Lactate dehydrogenase (menaquinone) (EC 1.1.2.3), encoded by AMCSP08_RS09970.
- H2O + (R)-S-lactoylglutathionate(1-) → Reduced glutathione + H+ + D-lactate in the cytosol. Hydroxyacylglutathione Hydrolase (EC 3.1.2.6), encoded by AMCSP08_RS11725.
- Reduced glutathione + methylglyoxal → (R)-S-lactoylglutathionate(1-) in the cytosol. Lactoylglutathione Lyase (EC 4.4.1.5), encoded by AMCSP08_RS08720.

Genes: AMCSP08_RS06530, AMCSP08_RS06525, AMCSP08_RS12805, AMCSP08_RS05895, AMCSP08_RS11725, AMCSP08_RS14470, AMCSP08_RS08720, AMCSP08_RS09970, AMCSP08_RS06665, AMCSP08_RS05735, AMCSP08_RS05705, AMCSP08_RS13790, AMCSP08_RS09375, AMCSP08_RS07740